Folate Biosynthesis (SMP0428306)

Organism: Butyricimonas virosa DSM 23226
Category: Metabolite Pathway / Metabolic
Propagated by homology from SMP0000925

Summary:
The biosynthesis of folic acid begins as a product of purine nucleotides de novo biosynthesis pathway. Purine nucleotides are involved in a reaction with water through a GTP cyclohydrolase 1 protein complex, resulting in a hydrogen ion, formic acid and 7,8-dihydroneopterin 3-triphosphate. The latter compound is dephosphorylated through a dihydroneopterin triphosphate pyrophosphohydrolase resulting in the release of a pyrophosphate, hydrogen ion and 7,8-dihydroneopterin 3-phosphate. The latter product reacts with water spontaneously resulting in the release of a phosphate and a 7,8 -dihydroneopterin. 7,8 -dihydroneopterin reacts with a dihydroneopterin aldolase, releasing a glycoaldehyde and 6-hydroxymethyl-7,9-dihydropterin. Continuing, 6-hydroxymethyl-7,9-dihydropterin is phosphorylated with a ATP-driven 6-hydroxymethyl-7,8-dihydropterin pyrophosphokinase resulting in a (2-amino-4-hydroxy-7,8-dihydropteridin-6-yl)methyl diphosphate. Chorismate is metabolized by reacting with L-glutamine through a 4-amino-4-deoxychorismate synthase resulting in L-glutamic acid and 4-amino-4-deoxychorismate. The latter product is then catalyzed via an aminodeoxychorismate lyase resulting in pyruvic acid, hydrogen ion and p-aminobenzoic acid. (2-amino-4-hydroxy-7,8-dihydropteridin-6-yl)methyl diphosphate and p-aminobenzoic acid react with the help of a dihydropteroate synthase resulting in pyrophosphate and 7,8-dihydropteroic acid. This compound then reacts with L-glutamic acid through an ATP driven bifunctional folylpolyglutamate synthease / dihydrofolate synthease resulting in a 7,8-dihydrofolate monoglutamate. 7,8-dihydrofolate monoglutamate is then reduced via a NADPH mediated dihydrofolate reductase resulting in a tetrahydrofate which will continue and become a metabolite of the folate pathway